Novobiocin biosynthesis in Actinobacillus succinogenes (strain ATCC 55618 / 130Z)
Subsystem of Path2Models BMID000000140364, a genome-scale metabolic model of Actinobacillus succinogenes (strain ATCC 55618 / 130Z). It holds 2 reactions and 6 genes.
The model assigns no subsystems; reactions are grouped by the KEGG pathway of their KEGG reaction, so a group may be only a fragment of its pathway. Arrows are two-way because the pipeline did not curate directions.

- 2-oxoglutarate + L-tyrosine zwitterion <=> 3-(4-hydroxyphenyl)pyruvate + L-glutamate in the intracellular. L-tyrosine:2-oxoglutarate aminotransferase (EC 2.6.1.1, 2.6.1.5, 2.6.1.57, 2.6.1.9), encoded by Asuc_1574 or Asuc_0633 or Asuc_0923 or MetaCyc_GHDX_1644_MONOMER. KEGG R00734.
- prephenate + NAD(+) <=> NADH(2-) + CO(2) + 3-(4-hydroxyphenyl)pyruvate in the intracellular. Prephenate:NAD+ oxidoreductase(decarboxylating) (EC 1.3.1.12, 1.3.1.43, 1.3.1.52), encoded by Asuc_1569 or MetaCyc_GHDX_1639_MONOMER. KEGG R01728.